Methionine and cysteine metabolism in Campylobacter jejuni subsp jejuni 1893
Subsystem of AGORA2 Campylobacter jejuni subsp jejuni 1893, a genome-scale metabolic model of Campylobacter jejuni subsp jejuni 1893, version 2.01. It holds 17 reactions and 20 genes.

- 5 Methyltetrahydropteroyltri L glutamate + S-Adenosyl-L-homocysteine + H+ <-> S-Adenosyl-L-methionine + Tetrahydropteroyltri L glutamate in the cytosol. Methyltransferase (EC 2.1.1.-), encoded by CJE79_RS02480 or WP_002858088.1. MetaNetX MNXR29256.
- 3 S-Adenosyl-L-methionine <-> 3 5-Methylthioadenosine + 4 H+ + Nicotianamine in the cytosol. S-adenosyl-L-methionine:S-adenosyl-L-methionine 3-amino-3-carboxypropyltransferase, encoded by CJE79_RS03665.
- 3-Mercaptolactate + NAD+ <-> H+ + 3-mercaptopyruvate + NADH in the cytosol. 3-Mercaptolactate:NAD+ Oxidoreductase (EC 1.1.1.27), encoded by WP_002884440.1 or CJE79_RS05620. MetaNetX MNXR69411.
- 3-mercaptopyruvate + Sulfite -> Pyruvate + thiosulfate(2-) in the cytosol. 3-Mercaptopyruvate:Cyanide Sulfurtransferase (EC 2.8.1.2), encoded by WP_002873256.1 or CJE79_RS07240. Rhea 21743; KEGG R03105.
- O-Acetyl-L-serine + Reduced thioredoxin + thiosulfate(2-) <-> Acetate + L-cysteine + H+ + Sulfite + Oxidized thioredoxin in the cytosol. cysteine synthase (Thiosulfate) (EC 2.5.1.47), encoded by CJE79_RS03665. MetaNetX MNXR82091.
- L-cysteine + H2O -> Hydrogen sulfide + Ammonium + Pyruvate in the cytosol. Cysteine Desulfhydrase (EC 4.4.1.1), encoded by WP_002896852.1 or CJE79_RS03150. MetaNetX MNXR82085.
- O-Acetyl-L-serine + Hydrogen sulfide -> Acetate + L-cysteine + H+ in the cytosol. cysteine synthase (EC 2.5.1.47), encoded by 889234.3.974_5.peg. MetaNetX MNXR30965.
- L-Methionine Sulfoxide + Reduced thioredoxin <-> H2O + L-methionine + Oxidized thioredoxin in the cytosol. L-methionine-S-oxide reductase, reversible (EC 1.8.4.13, 1.8.4.14), encoded by CJE79_RS04575. MetaNetX MNXR83306.
- ATP + H2O + L-methionine -> S-Adenosyl-L-methionine + phosphate + Diphosphate in the cytosol. Methionine Adenosyltransferase (EC 2.5.1.6), encoded by CJE79_RS01695. Rhea 21083; KEGG R00177; MetaNetX MNXR101407.
- hydrogen cyanide + 3-mercaptopyruvate -> H+ + Pyruvate + thiocyanate in the cytosol. 3-Mercaptopyruvate Sulfurtransferase (EC 2.8.1.2), encoded by WP_002873256.1 or CJE79_RS07240. KEGG R03106; MetaNetX MNXR101422.
- S-Ribosyl-L-homocysteine -> 4,5-dihydroxy-2,3-pentanedione + L-homocysteine in the cytosol. S-ribosylhomocysteine cleavage enzyme (EC 4.4.1.21), encoded by CJE79_RS02495 or WP_002857890.1. MetaNetX MNXR4623.
- L-homocysteine + L-serine -> L-cystathionine + H2O in the cytosol. Cystathionine Beta-Synthase (EC 4.2.1.22), encoded by 889234.3.974_5.peg. Rhea 10115; KEGG R01290; MetaNetX MNXR97019.
- L-cystathionine + H2O -> L-homocysteine + Ammonium + Pyruvate in the cytosol. cystathionine b-lyase (EC 4.4.1.8), encoded by 889234.3.1087_18.peg. MetaNetX MNXR93712.
- 5 Methyltetrahydropteroyltri L glutamate + L-homocysteine -> L-methionine + Tetrahydropteroyltri L glutamate in the cytosol. 5 methyltetrahydropteroyltriglutamate homocysteine S methyltransferase (EC 2.1.1.14), encoded by 889234.3.1241_18.peg. MetaNetX MNXR7613.
- Acetyl-CoA + L-serine -> O-Acetyl-L-serine + CoA in the cytosol. Serine acetyltransferase (EC 2.3.1.30), encoded by 889234.3.993_1.peg. MetaNetX MNXR4808.
- 2 Ferrocytochrome C + 2 H+ + sulfate -> 2 Ferricytochrome c + H2O + Sulfite in the cytosol. Sulfate reductase (EC 1.8.2.1), encoded by WP_002858705.1. MetaNetX MNXR69925.
- L-serine -> Ammonium + Pyruvate in the cytosol. L-Serine Ammonia-Lyase Ec:4.3.1.17, encoded by WP_002851484.1 or (CJE79_RS01785 and CJE79_RS01785). MetaNetX MNXR84190.

Genes: CJE79_RS02480, WP_002858088.1, CJE79_RS03665, WP_002896852.1, CJE79_RS03150, 889234.3.974_5.peg, 889234.3.1087_18.peg, WP_002873256.1, CJE79_RS07240, WP_002884440.1, CJE79_RS05620, CJE79_RS01695, CJE79_RS04575, 889234.3.1241_18.peg, CJE79_RS02495, WP_002857890.1, 889234.3.993_1.peg, WP_002858705.1, WP_002851484.1, CJE79_RS01785